A KEGG organism pathway
Organism: Rhizobium croatiense (Prokaryotes > Bacteria > Alphaproteobacteria > Rhizobium) (part 2 of 2)
The steps and any description are KEGG's general ones. This genome's genes are matched to them by orthology.

Further reactions:
* Oxaloacetate <=> Phosphoenolpyruvate. ATP + Oxaloacetate <=> ADP + Phosphoenolpyruvate + CO2 (R00341, EC 4.1.1.49). Catalysed by phosphoenolpyruvate carboxykinase (ATP): PYR68_19860.
* Phosphoenolpyruvate + Glycerone <=> Pyruvate + Glycerone phosphate (R01012, EC 2.7.1.121). Catalysed by phosphoenolpyruvate---glycerone phosphotransferase subunit DhaK: dhaK (PYR68_11120).
* Pyruvate <=> Phosphoenolpyruvate. ATP + Pyruvate <=> ADP + Phosphoenolpyruvate (R00200, EC 2.7.1.40). Catalysed by pyruvate kinase: pyk (PYR68_16205).
* Pyruvate <=> Acetyl-CoA. Pyruvate + CoA + NAD+ <=> Acetyl-CoA + CO2 + NADH + H+ (R00209, EC 1.2.1.104). Catalysed by pyruvate dehydrogenase E1 component subunit alpha: pdhA (PYR68_08280); pyruvate dehydrogenase E1 component subunit beta: PYR68_08285; dihydrolipoyl dehydrogenase: lpdA; pyruvate dehydrogenase E2 component (dihydrolipoyllysine-residue acetyltransferase): PYR68_08290.
* L-Tyrosine <=> 3-(4-Hydroxyphenyl)pyruvate. L-Tyrosine + 2-Oxoglutarate <=> 3-(4-Hydroxyphenyl)pyruvate + L-Glutamate (R00734, EC 2.6.1.1, 2.6.1.9). Catalysed by aspartate aminotransferase: PYR68_13375; histidinol-phosphate aminotransferase: PYR68_05090, hisC.
* Dimethylallyl diphosphate <=> tRNA containing 6-isopentenyladenosine. Dimethylallyl diphosphate + tRNA adenine <=> Diphosphate + tRNA containing 6-isopentenyladenosine (R01122, EC 2.5.1.75). Catalysed by tRNA dimethylallyltransferase: miaA (PYR68_12395).
* Dimethylallyl diphosphate <=> 1-Hydroxy-2-methyl-2-butenyl 4-diphosphate. Dimethylallyl diphosphate + 2 Oxidized ferredoxin + H2O <=> 1-Hydroxy-2-methyl-2-butenyl 4-diphosphate + 2 Reduced ferredoxin + 2 H+ (R08210, EC 1.17.7.4). Catalysed by 4-hydroxy-3-methylbut-2-en-1-yl diphosphate reductase: ispH.
* Menaquinone <=> Menaquinol. Menaquinone + H+ + NADH <=> Menaquinol + NAD+ (R02964, EC 1.6.5.2). Catalysed by NAD(P)H dehydrogenase (quinone): PYR68_21110; NAD(P)H dehydrogenase (quinone): PYR68_12260.
* Phylloquinol <=> Phylloquinone. Phylloquinone + NADH + H+ <=> Phylloquinol + NAD+ (R03816, EC 1.6.5.2). Catalysed by NAD(P)H dehydrogenase (quinone): PYR68_21110; NAD(P)H dehydrogenase (quinone): PYR68_12260.
* Diacetyl <=> (S)-Acetoin. Diacetyl + NADH + H+ <=> (S)-Acetoin + NAD+ (R09078, EC 1.1.1.304). Catalysed by meso-butanediol dehydrogenase / (S,S)-butanediol dehydrogenase / diacetyl reductase: PYR68_10335.
* 2-Oxoglutarate <=> Succinyl-CoA. 2-Oxoglutarate + CoA + NAD+ <=> Succinyl-CoA + CO2 + NADH + H+ (R08549, EC 1.2.1.105). Catalysed by 2-oxoglutarate dehydrogenase E1 component: PYR68_18430; dihydrolipoyl dehydrogenase: lpdA; 2-oxoglutarate dehydrogenase E2 component (dihydrolipoamide succinyltransferase): odhB (PYR68_18420).
* L-Glutamate <=> 2-Oxoglutarate. 2 L-Glutamate + NADP+ <=> L-Glutamine + 2-Oxoglutarate + NADPH + H+ (R00114, EC 1.4.1.13). Catalysed by glutamate synthase (NADPH) large chain: gltB (PYR68_16325); glutamate synthase (NADPH) small chain: PYR68_16320.
* L-Glutamate <=> L-Glutamyl 5-phosphate. ATP + L-Glutamate <=> ADP + L-Glutamyl 5-phosphate (R00239, EC 2.7.2.11). Catalysed by glutamate 5-kinase: proB (PYR68_19370).
* L-Glutamate <=> N-Acetyl-L-glutamate. Acetyl-CoA + L-Glutamate <=> CoA + N-Acetyl-L-glutamate (R00259, EC 2.3.1.1). Catalysed by glutamate N-acetyltransferase / amino-acid N-acetyltransferase: argJ (PYR68_17720).
* N-Acetyl-L-glutamate <=> N-Acetyl-L-glutamate 5-phosphate. ATP + N-Acetyl-L-glutamate <=> ADP + N-Acetyl-L-glutamate 5-phosphate (R02649, EC 2.7.2.8). Catalysed by acetylglutamate kinase: argB (PYR68_00365).
* Uroporphyrinogen I <=> Coproporphyrinogen I. Uroporphyrinogen I <=> Coproporphyrinogen I + 4 CO2 (R04972, EC 4.1.1.37). Catalysed by uroporphyrinogen decarboxylase: hemE.
* 13(1)-Oxo-magnesium-protoporphyrin IX 13-monomethyl ester <=> Divinylprotochlorophyllide. 13(1)-Oxo-magnesium-protoporphyrin IX 13-monomethyl ester + S-Adenosyl-L-methionine <=> Divinylprotochlorophyllide + 5'-Deoxyadenosine + L-Methionine (R06270, EC 1.21.98.3). Catalysed by anaerobic magnesium-protoporphyrin IX monomethyl ester cyclase: bchE (PYR68_00335).
* 13(1)-Hydroxy-magnesium-protoporphyrin IX 13-monomethyl ester <=> 13(1)-Oxo-magnesium-protoporphyrin IX 13-monomethyl ester. 13(1)-Hydroxy-magnesium-protoporphyrin IX 13-monomethyl ester + S-Adenosyl-L-methionine <=> 13(1)-Oxo-magnesium-protoporphyrin IX 13-monomethyl ester + 5'-Deoxyadenosine + L-Methionine (R06269, EC 1.21.98.3). Catalysed by anaerobic magnesium-protoporphyrin IX monomethyl ester cyclase: bchE.
* Magnesium protoporphyrin monomethyl ester <=> 13(1)-Hydroxy-magnesium-protoporphyrin IX 13-monomethyl ester. Magnesium protoporphyrin monomethyl ester + S-Adenosyl-L-methionine + H2O <=> 13(1)-Hydroxy-magnesium-protoporphyrin IX 13-monomethyl ester + 5'-Deoxyadenosine + L-Methionine (R06268, EC 1.21.98.3). Catalysed by anaerobic magnesium-protoporphyrin IX monomethyl ester cyclase: bchE.
* Heme <=> Heme O. Heme + H2O + trans,trans-Farnesyl diphosphate <=> Heme O + Diphosphate (R07411, EC 2.5.1.141). Catalysed by heme o synthase: PYR68_03015.
* Heme O <=> Heme A. Heme O + H2O + 2 Acceptor <=> Heme A + 2 Reduced acceptor (R07412, EC 1.17.99.9). Catalysed by heme a synthase: PYR68_06135.
* Heme <=> Biliverdin-IX-delta. Heme + 3 Reduced acceptor + 3 Oxygen <=> Biliverdin-IX-delta + CO + Fe2+ + 3 Acceptor + 3 H2O (R11816, EC 1.14.99.58). Catalysed by heme oxygenase (biliverdin-IX-beta and delta-forming): PYR68_13825.
* 3-Phospho-D-glycerate <=> 3-Phospho-D-glyceroyl phosphate. ATP + 3-Phospho-D-glycerate <=> ADP + 3-Phospho-D-glyceroyl phosphate (R01512, EC 2.7.2.3). Catalysed by phosphoglycerate kinase: PYR68_16025.
* 3-Phospho-D-glycerate <=> 3-Phosphonooxypyruvate. 3-Phospho-D-glycerate + NAD+ <=> 3-Phosphonooxypyruvate + NADH + H+ (R01513, EC 1.1.1.95). Catalysed by D-3-phosphoglycerate dehydrogenase / 2-oxoglutarate reductase: serA (PYR68_15750).
* L-Serine <=> Pyruvate. L-Serine <=> Pyruvate + Ammonia (R00220, EC 4.3.1.17, 4.3.1.19). Catalysed by L-serine dehydratase: PYR68_09465; threonine dehydratase: ilvA (PYR68_07160), PYR68_08590, PYR68_16180; L-serine/L-threonine ammonia-lyase: PYR68_19490.
* L-Serine <=> O-Phospho-L-serine. O-Phospho-L-serine + H2O <=> L-Serine + Orthophosphate (R00582, EC 3.1.3.3). Catalysed by phosphoserine phosphatase: serB (PYR68_12400).
* O-Phospho-L-serine <=> 3-Phosphonooxypyruvate. O-Phospho-L-serine + 2-Oxoglutarate <=> 3-Phosphonooxypyruvate + L-Glutamate (R04173, EC 2.6.1.52). Catalysed by phosphoserine aminotransferase: PYR68_15755.
* L-Cystathionine <=> L-Homocysteine. L-Cystathionine + H2O <=> L-Homocysteine + Ammonia + Pyruvate (R01286, EC 4.4.1.13). Catalysed by cysteine-S-conjugate beta-lyase: PYR68_08020; cysteine-S-conjugate beta-lyase: PYR68_10935.
* L-Homocysteine <=> L-Methionine. 5-Methyltetrahydrofolate + L-Homocysteine <=> Tetrahydrofolate + L-Methionine (R00946, EC 2.1.1.13). Catalysed by 5-methyltetrahydrofolate--homocysteine methyltransferase: metH (PYR68_12955).
* 2-(2'-Methylthio)ethylmalic acid <=> 3-(2'-Methylthio)ethylmalic acid (R08620, EC 4.2.1.170). Catalysed by 3-isopropylmalate/(R)-2-methylmalate dehydratase large subunit: leuC.
* 2-Oxo-5-methylthiopentanoic acid <=> Homomethionine. 2-Oxo-5-methylthiopentanoic acid + L-Amino acid <=> Homomethionine + 2-Oxo acid (R08622, EC 2.6.1.-). Catalysed by branched-chain amino acid aminotransferase: PYR68_04275, PYR68_12120.
* D-Glycerate <=> 2-Phospho-D-glycerate. D-Glycerate + ATP <=> 2-Phospho-D-glycerate + ADP (R08572, EC 2.7.1.165). Catalysed by glycerate 2-kinase: PYR68_07325.
* 2-Phospho-D-glycerate <=> Phosphoenolpyruvate. 2-Phospho-D-glycerate <=> Phosphoenolpyruvate + H2O (R00658, EC 4.2.1.11). Catalysed by enolase 1/2/3: eno (PYR68_08270).
* 2-Phospho-D-glycerate <=> 3-Phospho-D-glycerate (R01518, EC 5.4.2.11). Catalysed by 2,3-bisphosphoglycerate-dependent phosphoglycerate mutase: PYR68_10090, PYR68_20605.
* Ammonia <=> L-Glutamine. L-Glutamine + H2O <=> L-Glutamate + Ammonia (R00256, EC 3.5.1.2, 6.3.5.5). Catalysed by glutaminase: PYR68_09875; carbamoyl-phosphate synthase large subunit: carB; carbamoyl-phosphate synthase small subunit: carA; phosphoribosylformylglycinamidine synthase subunit PurQ / glutaminase: purQ (PYR68_09795).
* L-Proline <=> (S)-1-Pyrroline-5-carboxylate. L-Proline + NAD+ <=> (S)-1-Pyrroline-5-carboxylate + NADH + H+ (R01248, EC 1.5.1.2). Catalysed by pyrroline-5-carboxylate reductase: proC (PYR68_13465).
* L-Proline <=> (S)-1-Pyrroline-5-carboxylate. L-Proline + NADP+ <=> (S)-1-Pyrroline-5-carboxylate + NADPH + H+ (R01251, EC 1.5.1.2). Catalysed by pyrroline-5-carboxylate reductase: proC.
* ATP + Glycerol <=> ADP + sn-Glycerol 3-phosphate (R00847, EC 2.7.1.30). Catalysed by glycerol kinase: PYR68_10300, glpK (PYR68_14010).
* ATP + Glycerone <=> ADP + Glycerone phosphate (R01011, EC 2.7.1.29). Catalysed by triose/dihydroxyacetone kinase / FAD-AMP lyase (cyclizing): PYR68_11090.
* CDP-diacylglycerol <=> Phosphatidylserine. CDP-diacylglycerol + L-Serine <=> CMP + Phosphatidylserine (R01800, EC 2.7.8.8). Catalysed by CDP-diacylglycerol---serine O-phosphatidyltransferase: pssA (PYR68_05355).
* Phosphatidylserine <=> Phosphatidylethanolamine. Phosphatidylserine <=> Phosphatidylethanolamine + CO2 (R02055, EC 4.1.1.65). Catalysed by phosphatidylserine decarboxylase: PYR68_05360.
* Phosphatidate <=> CDP-diacylglycerol. CTP + Phosphatidate <=> Diphosphate + CDP-diacylglycerol (R01799, EC 2.7.7.41). Catalysed by phosphatidate cytidylyltransferase: PYR68_08205.
* CDP-diacylglycerol <=> Phosphatidylcholine. CDP-diacylglycerol + Choline <=> CMP + Phosphatidylcholine (R05794, EC 2.7.8.24). Catalysed by phosphatidylcholine synthase: pcs (PYR68_08805).
* Phosphatidate <=> 1-Acyl-sn-glycerol 3-phosphate. Phosphatidate + CoA <=> 1-Acyl-sn-glycerol 3-phosphate + Acyl-CoA (R02241, EC 2.3.1.51). Catalysed by 1-acyl-sn-glycerol-3-phosphate acyltransferase: PYR68_17910.
* 1,2-Diacyl-sn-glycerol <=> Phosphatidate. ATP + 1,2-Diacyl-sn-glycerol <=> ADP + Phosphatidate (R02240, EC 2.7.1.107). Catalysed by diacylglycerol kinase (ATP): PYR68_10545.
* Phosphatidylethanolamine <=> Phosphatidyl-N-methylethanolamine. S-Adenosyl-L-methionine + Phosphatidylethanolamine <=> S-Adenosyl-L-homocysteine + Phosphatidyl-N-methylethanolamine (R02056, EC 2.1.1.17). Catalysed by phosphatidylethanolamine/phosphatidyl-N-methylethanolamine N-methyltransferase: PYR68_00460, PYR68_04330, PYR68_21305.
* Phosphatidyl-N-methylethanolamine <=> Phosphatidyl-N-dimethylethanolamine. S-Adenosyl-L-methionine + Phosphatidyl-N-methylethanolamine <=> S-Adenosyl-L-homocysteine + Phosphatidyl-N-dimethylethanolamine (R03424, EC 2.1.1.71). Catalysed by phosphatidylethanolamine/phosphatidyl-N-methylethanolamine N-methyltransferase: PYR68_00460, PYR68_04330, PYR68_21305.
* Phosphatidyl-N-dimethylethanolamine <=> Phosphatidylcholine. S-Adenosyl-L-methionine + Phosphatidyl-N-dimethylethanolamine <=> S-Adenosyl-L-homocysteine + Phosphatidylcholine (R01320, EC 2.1.1.71). Catalysed by phosphatidylethanolamine/phosphatidyl-N-methylethanolamine N-methyltransferase: PYR68_00460, PYR68_04330, PYR68_21305.
* ADP <=> ATP. ATP + NDP <=> ADP + Nucleoside triphosphate (R00331, EC 2.7.4.6). Catalysed by nucleoside-diphosphate kinase: ndk (PYR68_05655).
* L-Ornithine <=> L-Glutamate 5-semialdehyde. L-Ornithine + 2-Oxoglutarate <=> L-Glutamate 5-semialdehyde + L-Glutamate (R00667, EC 2.6.1.13). Catalysed by ornithine--oxo-acid transaminase: rocD (PYR68_18185).
* L-Glutamate 5-semialdehyde <=> L-Glutamyl 5-phosphate. L-Glutamate 5-semialdehyde + Orthophosphate + NADP+ <=> L-Glutamyl 5-phosphate + NADPH + H+ (R03313, EC 1.2.1.41). Catalysed by glutamate-5-semialdehyde dehydrogenase: PYR68_19375.
* N-Acetyl-L-glutamate 5-semialdehyde <=> N-Acetyl-L-glutamate 5-phosphate. N-Acetyl-L-glutamate 5-semialdehyde + Orthophosphate + NADP+ <=> N-Acetyl-L-glutamate 5-phosphate + NADPH + H+ (R03443, EC 1.2.1.38). Catalysed by N-acetyl-gamma-glutamyl-phosphate reductase: argC (PYR68_06145).
* L-Ornithine <=> Putrescine. L-Ornithine <=> Putrescine + CO2 (R00670, EC 4.1.1.17). Catalysed by ornithine decarboxylase: odc2 (PYR68_16725).
* sn-Glycerol 3-phosphate <=> Glycerone phosphate. sn-Glycerol 3-phosphate + NAD+ <=> Glycerone phosphate + NADH + H+ (R00842, EC 1.1.1.94). Catalysed by glycerol-3-phosphate dehydrogenase (NAD(P)+): PYR68_18505.
* sn-Glycerol 3-phosphate <=> Glycerone phosphate. sn-Glycerol 3-phosphate + NADP+ <=> Glycerone phosphate + NADPH + H+ (R00844, EC 1.1.1.94). Catalysed by glycerol-3-phosphate dehydrogenase (NAD(P)+): PYR68_18505.
* sn-Glycerol 3-phosphate <=> 1-Acyl-sn-glycerol 3-phosphate. Acyl phosphate + sn-Glycerol 3-phosphate <=> 1-Acyl-sn-glycerol 3-phosphate + Orthophosphate (R12241, EC 2.3.1.275). Catalysed by acyl phosphate:glycerol-3-phosphate acyltransferase: plsY (PYR68_06505).
* D-Ribulose 5-phosphate <=> D-Xylulose 5-phosphate (R01529, EC 5.1.3.1). Catalysed by ribulose-phosphate 3-epimerase: rpe (PYR68_09740).
* 2-Polyprenyl-6-methoxyphenol <=> 2-Polyprenyl-6-methoxy-1,4-benzoquinone. 2-Polyprenyl-6-methoxyphenol + Oxygen <=> 2-Polyprenyl-6-methoxy-1,4-benzoquinone + H2O (R08773, EC 1.14.13.-). Catalysed by 2-octaprenyl-6-methoxyphenol hydroxylase: PYR68_08460, PYR68_18875.
* 2-Polyprenyl-6-methoxy-1,4-benzoquinone <=> 2-Polyprenyl-3-methyl-6-methoxy-1,4-benzoquinone. 2-Polyprenyl-6-methoxy-1,4-benzoquinone + S-Adenosyl-L-methionine <=> 2-Polyprenyl-3-methyl-6-methoxy-1,4-benzoquinone + S-Adenosyl-L-homocysteine (R08774). Catalysed by demethylmenaquinone methyltransferase / 2-methoxy-6-polyprenyl-1,4-benzoquinol methylase: ubiE.
* 2-Polyprenyl-3-methyl-6-methoxy-1,4-benzoquinone <=> 2-Polyprenyl-3-methyl-5-hydroxy-6-methoxy-1,4-benzoquinone. 2-Polyprenyl-3-methyl-6-methoxy-1,4-benzoquinone + Reduced acceptor + Oxygen <=> 2-Polyprenyl-3-methyl-5-hydroxy-6-methoxy-1,4-benzoquinone + Acceptor + H2O (R08775, EC 1.14.13.-). Catalysed by 3-demethoxyubiquinol 3-hydroxylase: PYR68_10110.
* D-Fructose 1,6-bisphosphate <=> Glycerone phosphate + D-Glyceraldehyde 3-phosphate (R01068, EC 4.1.2.13). Catalysed by fructose-bisphosphate aldolase, class I: PYR68_16035.
* D-Glyceraldehyde 3-phosphate <=> Glycerone phosphate (R01015, EC 5.3.1.1). Catalysed by triosephosphate isomerase (TIM): tpiA (PYR68_09315).
* D-Glyceraldehyde 3-phosphate <=> 3-Phospho-D-glyceroyl phosphate. D-Glyceraldehyde 3-phosphate + Orthophosphate + NAD+ <=> 3-Phospho-D-glyceroyl phosphate + NADH + H+ (R01061, EC 1.2.1.12). Catalysed by glyceraldehyde 3-phosphate dehydrogenase (phosphorylating): gap (PYR68_16005).
* D-Glyceraldehyde 3-phosphate + D-Fructose 6-phosphate <=> D-Erythrose 4-phosphate + D-Xylulose 5-phosphate. D-Fructose 6-phosphate + D-Glyceraldehyde 3-phosphate <=> D-Erythrose 4-phosphate + D-Xylulose 5-phosphate (R01067, EC 2.2.1.1). Catalysed by transketolase: PYR68_10305, PYR68_10310, tkt (PYR68_16000).
* D-Glyceraldehyde 3-phosphate + Sedoheptulose 7-phosphate <=> D-Xylulose 5-phosphate + D-Ribose 5-phosphate. Sedoheptulose 7-phosphate + D-Glyceraldehyde 3-phosphate <=> D-Ribose 5-phosphate + D-Xylulose 5-phosphate (R01641, EC 2.2.1.1). Catalysed by transketolase: PYR68_10305, PYR68_10310, tkt.
* D-Ribose 5-phosphate <=> 5-Phospho-alpha-D-ribose 1-diphosphate. ATP + D-Ribose 5-phosphate <=> AMP + 5-Phospho-alpha-D-ribose 1-diphosphate (R01049, EC 2.7.6.1). Catalysed by ribose-phosphate pyrophosphokinase: PYR68_13505.
* D-Ribose 5-phosphate <=> D-Ribulose 5-phosphate (R01056, EC 5.3.1.6). Catalysed by ribose 5-phosphate isomerase A: rpiA (PYR68_10205).
* D-Glyceraldehyde 3-phosphate + Sedoheptulose 7-phosphate <=> D-Erythrose 4-phosphate + D-Fructose 6-phosphate. Sedoheptulose 7-phosphate + D-Glyceraldehyde 3-phosphate <=> D-Erythrose 4-phosphate + D-Fructose 6-phosphate (R08575, EC 2.2.1.2). Catalysed by transaldolase: tal (PYR68_16930).
* D-Fructose 6-phosphate <=> D-Fructose 1,6-bisphosphate. Diphosphate + D-Fructose 6-phosphate <=> Orthophosphate + D-Fructose 1,6-bisphosphate (R00764, EC 2.7.1.90). Catalysed by diphosphate-dependent phosphofructokinase: PYR68_12760.
* 2-Oxoadipate <=> Glutaryl-CoA. 2-Oxoadipate + CoA + NAD+ <=> Glutaryl-CoA + CO2 + NADH + H+ (R01933, EC 1.2.1.-). Catalysed by dihydrolipoyl dehydrogenase: lpdA; 2-oxoglutarate dehydrogenase E2 component (dihydrolipoamide succinyltransferase): odhB.
* Deacetylcephalosporin C <=> Cephalosporin C. Cephalosporin C + H2O <=> Deacetylcephalosporin C + Acetate (R03062, EC 3.1.1.41). Catalysed by cephalosporin-C deacetylase: PYR68_11130, PYR68_17305.
* Indole <=> L-Tryptophan. L-Serine + Indole <=> L-Tryptophan + H2O (R00674, EC 4.2.1.20). Catalysed by tryptophan synthase alpha chain: trpA; tryptophan synthase beta chain: trpB.
* L-Arginine <=> Urea + L-Ornithine. L-Arginine + H2O <=> L-Ornithine + Urea (R00551, EC 3.5.3.1). Catalysed by arginase: rocF (PYR68_18180).
* Agmatine <=> Putrescine. Agmatine + H2O <=> Putrescine + Urea (R01157, EC 3.5.3.11). Catalysed by agmatinase: speB (PYR68_06150).
* Propanoyl-CoA <=> (S)-Methylmalonyl-CoA. ATP + Propanoyl-CoA + HCO3- <=> ADP + Orthophosphate + (S)-Methylmalonyl-CoA (R01859, EC 6.4.1.3). Catalysed by propionyl-CoA carboxylase alpha subunit: PYR68_09530; propionyl-CoA carboxylase beta subunit: PYR68_09560.
* Prephenate <=> 3-(4-Hydroxyphenyl)pyruvate. Prephenate + NAD+ <=> 3-(4-Hydroxyphenyl)pyruvate + CO2 + NADH + H+ (R01728, EC 1.3.1.12). Catalysed by cyclohexadieny/prephenate dehydrogenase: PYR68_17930.
* Isocitrate <=> Oxalosuccinate. Isocitrate + NADP+ <=> Oxalosuccinate + NADPH + H+ (R01899, EC 1.1.1.42). Catalysed by isocitrate dehydrogenase: PYR68_09910.
* Oxalosuccinate <=> 2-Oxoglutarate. Oxalosuccinate <=> 2-Oxoglutarate + CO2 (R00268, EC 1.1.1.42). Catalysed by isocitrate dehydrogenase: PYR68_09910.
* (S)-Malate <=> Fumarate. (S)-Malate <=> Fumarate + H2O (R01082, EC 4.2.1.2). Catalysed by fumarate hydratase, class I: PYR68_10240; fumarate hydratase, class II: fumC (PYR68_10225).
* D-Glucose 1-phosphate <=> alpha-D-Glucose 6-phosphate (R00959, EC 5.4.2.2). Catalysed by phosphoglucomutase: PYR68_16545.
* alpha-D-Glucose 6-phosphate <=> beta-D-Glucose 6-phosphate (R02739, EC 5.3.1.9). Catalysed by glucose-6-phosphate isomerase: pgi (PYR68_00605).
* beta-D-Glucose 6-phosphate <=> D-Glucono-1,5-lactone 6-phosphate. beta-D-Glucose 6-phosphate + NADP+ <=> D-Glucono-1,5-lactone 6-phosphate + NADPH + H+ (R02736, EC 1.1.1.363, 1.1.1.49). Catalysed by glucose-6-phosphate 1-dehydrogenase: zwf (PYR68_01840), zwf (PYR68_04245).
* D-Glucono-1,5-lactone 6-phosphate <=> 6-Phospho-D-gluconate. D-Glucono-1,5-lactone 6-phosphate + H2O <=> 6-Phospho-D-gluconate (R02035, EC 3.1.1.31). Catalysed by 6-phosphogluconolactonase: pgl (PYR68_01835).
* 6-Phospho-D-gluconate <=> D-Ribulose 5-phosphate. 6-Phospho-D-gluconate + NADP+ <=> D-Ribulose 5-phosphate + CO2 + NADPH + H+ (R01528, EC 1.1.1.44). Catalysed by 6-phosphogluconate dehydrogenase: gndA (PYR68_10685), gnd (PYR68_15940).
* 6-Phospho-D-gluconate <=> D-Ribulose 5-phosphate. 6-Phospho-D-gluconate + NAD+ <=> D-Ribulose 5-phosphate + CO2 + NADH + H+ (R10221, EC 1.1.1.343). Catalysed by 6-phosphogluconate dehydrogenase: gndA, gnd.
* beta-D-Glucose 6-phosphate <=> D-Glucono-1,5-lactone 6-phosphate. beta-D-Glucose 6-phosphate + NAD+ <=> D-Glucono-1,5-lactone 6-phosphate + NADH + H+ (R10907, EC 1.1.1.363). Catalysed by glucose-6-phosphate 1-dehydrogenase: zwf.
* alpha-D-Glucose 6-phosphate <=> beta-D-Fructose 6-phosphate (R02740, EC 5.3.1.9). Catalysed by glucose-6-phosphate isomerase: pgi.
* alpha-D-Glucose 6-phosphate <=> D-Fructose 6-phosphate (R13199, EC 5.3.1.9). Catalysed by glucose-6-phosphate isomerase: pgi.
* D-Glucose 1-phosphate <=> D-Glucose 6-phosphate (R08639, EC 5.4.2.2). Catalysed by phosphoglucomutase: PYR68_16545.
* D-Glucose 6-phosphate <=> D-Glucose. ATP + D-Glucose <=> ADP + D-Glucose 6-phosphate (R00299, EC 2.7.1.2). Catalysed by glucokinase: PYR68_20620.
* D-Glucono-1,5-lactone <=> D-Gluconic acid. D-Glucono-1,5-lactone + H2O <=> D-Gluconic acid (R01519, EC 3.1.1.17). Catalysed by gluconolactonase: PYR68_17115.
* D-Gluconic acid <=> 6-Phospho-D-gluconate. ATP + D-Gluconic acid <=> ADP + 6-Phospho-D-gluconate (R01737, EC 2.7.1.12). Catalysed by gluconokinase: PYR68_02015.
* D-Glucose <=> D-Glucono-1,5-lactone. D-Glucose + Ubiquinone <=> D-Glucono-1,5-lactone + Ubiquinol (R06620, EC 1.1.5.2). Catalysed by quinoprotein glucose dehydrogenase: PYR68_04430.
* D-Glucose 6-phosphate <=> D-Fructose 6-phosphate (R00771, EC 5.3.1.9). Catalysed by glucose-6-phosphate isomerase: pgi.
* 1D-myo-Inositol 3-phosphate <=> myo-Inositol. 1D-myo-Inositol 3-phosphate + H2O <=> myo-Inositol + Orthophosphate (R01187, EC 3.1.3.25). Catalysed by myo-inositol-1(or 4)-monophosphatase: PYR68_02465, PYR68_16105.
* myo-Inositol <=> 2,4,6/3,5-Pentahydroxycyclohexanone. myo-Inositol + NAD+ <=> 2,4,6/3,5-Pentahydroxycyclohexanone + NADH + H+ (R01183, EC 1.1.1.18). Catalysed by myo-inositol 2-dehydrogenase / D-chiro-inositol 1-dehydrogenase: PYR68_04370, iolG (PYR68_14260).
* Starch <=> D-Glucose 1-phosphate. Starch + Orthophosphate <=> Amylose + D-Glucose 1-phosphate (R02111, EC 2.4.1.1). Catalysed by glycogen phosphorylase: PYR68_16525.
* L-Homoserine <=> O-Succinyl-L-homoserine. Succinyl-CoA + L-Homoserine <=> CoA + O-Succinyl-L-homoserine (R01777, EC 2.3.1.46). Catalysed by homoserine O-succinyltransferase/O-acetyltransferase: metA (PYR68_19175).
* Succinate <=> Succinyl-CoA. ATP + Succinate + CoA <=> ADP + Orthophosphate + Succinyl-CoA (R00405, EC 6.2.1.5). Catalysed by succinyl-CoA synthetase alpha subunit: sucD (PYR68_18435); succinyl-CoA synthetase beta subunit: sucC (PYR68_18440).
* Succinate <=> Fumarate. Quinone + Succinate <=> Hydroquinone + Fumarate (R02164, EC 1.3.5.1). Catalysed by succinate dehydrogenase flavoprotein subunit: sdhA (PYR68_18470); succinate dehydrogenase iron-sulfur subunit: PYR68_18465; succinate dehydrogenase cytochrome b subunit: sdhC (PYR68_18480); succinate dehydrogenase membrane anchor subunit: sdhD (PYR68_18475).
* L-Threonine <=> Glycine. L-Threonine <=> Glycine + Acetaldehyde (R00751, EC 4.1.2.48). Catalysed by threonine aldolase: PYR68_16330.
* L-Threonine <=> 2-Oxobutanoate. L-Threonine <=> 2-Oxobutanoate + Ammonia (R00996, EC 4.3.1.19). Catalysed by threonine dehydratase: ilvA, PYR68_08590, PYR68_16180; L-serine/L-threonine ammonia-lyase: PYR68_19490.
* Penicillin <=> Penicilloic acid. Penicillin + H2O <=> Penicilloic acid (R06363, EC 3.5.2.6). Catalysed by beta-lactamase class A: bla (PYR68_04425), PYR68_16450.
* Fe-coproporphyrin III <=> Coproporphyrin III. Fe-coproporphyrin III + 2 H+ <=> Coproporphyrin III + Fe2+ (R11329, EC 4.99.1.9). Catalysed by protoporphyrin/coproporphyrin ferrochelatase: hemH.
* Aminofructose 6-phosphate <=> Iminoerythrose 4-phosphate. Aminofructose 6-phosphate + D-Ribose 5-phosphate <=> Iminoerythrose 4-phosphate + Sedoheptulose 7-phosphate (R06590, EC 2.2.1.1). Catalysed by transketolase: PYR68_10305, PYR68_10310, tkt.
* AMP <=> ADP. ATP + AMP <=> 2 ADP (R00127, EC 2.7.4.3). Catalysed by adenylate kinase: PYR68_06795.
* IMP <=> 1-(5'-Phosphoribosyl)-5-formamido-4-imidazolecarboxamide. IMP + H2O <=> 1-(5'-Phosphoribosyl)-5-formamido-4-imidazolecarboxamide (R01127, EC 3.5.4.10). Catalysed by phosphoribosylaminoimidazolecarboxamide formyltransferase / IMP cyclohydrolase: purH (PYR68_19575).
* IMP <=> Xanthosine 5'-phosphate. IMP + NAD+ + H2O <=> Xanthosine 5'-phosphate + NADH + H+ (R01130, EC 1.1.1.205). Catalysed by IMP dehydrogenase: guaB (PYR68_02225).
* Xanthosine 5'-phosphate <=> Xanthine. Xanthosine 5'-phosphate + Diphosphate <=> Xanthine + 5-Phospho-alpha-D-ribose 1-diphosphate (R02142, EC 2.4.2.22, 2.4.2.8). Catalysed by hypoxanthine phosphoribosyltransferase: hpt (PYR68_17885); xanthine phosphoribosyltransferase: gpt (PYR68_07125).
* Xanthosine 5'-phosphate <=> Xanthosine. Xanthosine 5'-phosphate + H2O <=> Xanthosine + Orthophosphate (R02719, EC 3.1.3.5). Catalysed by 5'/3'-nucleotidase: surE (PYR68_07495); 5'-nucleotidase / UDP-sugar diphosphatase: PYR68_16275.
* Xanthosine <=> Xanthine. Xanthosine + Orthophosphate <=> Xanthine + alpha-D-Ribose 1-phosphate (R02297, EC 2.4.2.1). Catalysed by purine-nucleoside phosphorylase: PYR68_20730.
* Sulfate <=> Adenylyl sulfate. ATP + Sulfate <=> Diphosphate + Adenylyl sulfate (R00529, EC 2.7.7.4). Catalysed by sulfate adenylyltransferase subunit 1: cysN (PYR68_03930); sulfate adenylyltransferase subunit 2: cysD (PYR68_03935).
* Ethanol <=> Acetaldehyde. Ethanol + NADP+ <=> Acetaldehyde + NADPH + H+ (R00746, EC 1.1.1.2). Catalysed by alcohol dehydrogenase (NADP+): PYR68_12205.
* Ethanol <=> Acetaldehyde. Ethanol + NAD+ <=> Acetaldehyde + NADH + H+ (R00754, EC 1.1.1.1). Catalysed by alcohol dehydrogenase: PYR68_04270, PYR68_10710, PYR68_12870; S-(hydroxymethyl)glutathione dehydrogenase / alcohol dehydrogenase: PYR68_09535.
* 5-Phosphoribosylamine <=> 5-Phospho-alpha-D-ribose 1-diphosphate. 5-Phosphoribosylamine + Diphosphate + L-Glutamate <=> L-Glutamine + 5-Phospho-alpha-D-ribose 1-diphosphate + H2O (R01072, EC 2.4.2.14). Catalysed by amidophosphoribosyltransferase: purF (PYR68_05445).
* L-Leucine <=> 4-Methyl-2-oxopentanoate. L-Leucine + 2-Oxoglutarate <=> 4-Methyl-2-oxopentanoate + L-Glutamate (R01090, EC 2.6.1.42). Catalysed by branched-chain amino acid aminotransferase: PYR68_04275, PYR68_12120.
* Butanoyl-CoA <=> Crotonoyl-CoA. Butanoyl-CoA + FAD <=> FADH2 + Crotonoyl-CoA (R01175, EC 1.3.8.7). Catalysed by acyl-CoA dehydrogenase: PYR68_19225.
* alpha-D-Glucose <=> beta-D-Glucose (R01602, EC 5.1.3.3). Catalysed by aldose 1-epimerase: PYR68_17055, PYR68_19180.
* beta-D-Glucose <=> beta-D-Glucose 6-phosphate. ATP + beta-D-Glucose <=> ADP + beta-D-Glucose 6-phosphate (R01600, EC 2.7.1.2). Catalysed by glucokinase: PYR68_20620.
* Apo-[acyl-carrier protein] <=> Acyl-carrier protein. CoA + Apo-[acyl-carrier protein] <=> Adenosine 3',5'-bisphosphate + Acyl-carrier protein (R01625, EC 2.7.8.7). Catalysed by holo-[acyl-carrier protein] synthase: acpS (PYR68_05240).
* alpha-D-Glucose <=> alpha-D-Glucose 6-phosphate. ATP + alpha-D-Glucose <=> ADP + alpha-D-Glucose 6-phosphate (R01786, EC 2.7.1.2). Catalysed by glucokinase: PYR68_20620.
* (S)-3-Hydroxybutanoyl-CoA <=> Acetoacetyl-CoA. (S)-3-Hydroxybutanoyl-CoA + NAD+ <=> Acetoacetyl-CoA + NADH + H+ (R01975, EC 1.1.1.35). Catalysed by 3-hydroxyacyl-CoA dehydrogenase / enoyl-CoA hydratase / 3-hydroxybutyryl-CoA epimerase: PYR68_01165.
* N-Acetylornithine <=> N-Acetyl-L-glutamate 5-semialdehyde. N-Acetylornithine + 2-Oxoglutarate <=> N-Acetyl-L-glutamate 5-semialdehyde + L-Glutamate (R02283, EC 2.6.1.11). Catalysed by acetylornithine/N-succinyldiaminopimelate aminotransferase: PYR68_00960.
* Prunasin <=> Mandelonitrile. Prunasin + H2O <=> Mandelonitrile + D-Glucose (R02558, EC 3.2.1.21). Catalysed by beta-glucosidase: PYR68_16790.
* (R,R)-Butane-2,3-diol <=> (R)-Acetoin. (R,R)-Butane-2,3-diol + NAD+ <=> (R)-Acetoin + NADH + H+ (R02946, EC 1.1.1.4). Catalysed by meso-butanediol dehydrogenase / (S,S)-butanediol dehydrogenase / diacetyl reductase: PYR68_10335.
* Prunasin <=> Amygdalin. Prunasin + D-Glucose <=> Amygdalin + H2O (R02985, EC 3.2.1.21). Catalysed by beta-glucosidase: PYR68_16790.
* (S)-3-Hydroxybutanoyl-CoA <=> Crotonoyl-CoA. (S)-3-Hydroxybutanoyl-CoA <=> Crotonoyl-CoA + H2O (R03026, EC 4.2.1.150, 4.2.1.17). Catalysed by enoyl-CoA hydratase: PYR68_21515; short-chain-enoyl-CoA hydratase: PYR68_06925; 3-hydroxyacyl-CoA dehydrogenase / enoyl-CoA hydratase / 3-hydroxybutyryl-CoA epimerase: PYR68_01165.
* (S)-2-Methylbutanoyl-CoA <=> 2-Methylbut-2-enoyl-CoA. (S)-2-Methylbutanoyl-CoA + Acceptor <=> 2-Methylbut-2-enoyl-CoA + Reduced acceptor (R03172, EC 1.3.8.7). Catalysed by acyl-CoA dehydrogenase: PYR68_19225.
* (S,S)-Butane-2,3-diol <=> (S)-Acetoin. (S,S)-Butane-2,3-diol + NAD+ <=> (S)-Acetoin + NADH + H+ (R03707, EC 1.1.1.76). Catalysed by meso-butanediol dehydrogenase / (S,S)-butanediol dehydrogenase / diacetyl reductase: PYR68_10335.
* 5-Phosphoribosylamine <=> 5'-Phosphoribosylglycinamide. ATP + 5-Phosphoribosylamine + Glycine <=> ADP + Orthophosphate + 5'-Phosphoribosylglycinamide (R04144, EC 6.3.4.13). Catalysed by phosphoribosylamine---glycine ligase: purD (PYR68_02695).
* 5'-Phosphoribosylglycinamide <=> 5'-Phosphoribosyl-N-formylglycinamide. 10-Formyltetrahydrofolate + 5'-Phosphoribosylglycinamide <=> Tetrahydrofolate + 5'-Phosphoribosyl-N-formylglycinamide (R04325, EC 2.1.2.2). Catalysed by phosphoribosylglycinamide formyltransferase 1: purN (PYR68_05730).
* 5'-Phosphoribosyl-N-formylglycinamide <=> 2-(Formamido)-N1-(5'-phosphoribosyl)acetamidine. ATP + 5'-Phosphoribosyl-N-formylglycinamide + L-Glutamine + H2O <=> ADP + Orthophosphate + 2-(Formamido)-N1-(5'-phosphoribosyl)acetamidine + L-Glutamate (R04463, EC 6.3.5.3). Catalysed by phosphoribosylformylglycinamidine synthase subunit PurS: purS (PYR68_09785); phosphoribosylformylglycinamidine synthase subunit PurQ / glutaminase: purQ; phosphoribosylformylglycinamidine synthase subunit PurL: purL (PYR68_09820).
* 2-(Formamido)-N1-(5'-phosphoribosyl)acetamidine <=> Aminoimidazole ribotide. ATP + 2-(Formamido)-N1-(5'-phosphoribosyl)acetamidine <=> ADP + Orthophosphate + Aminoimidazole ribotide (R04208, EC 6.3.3.1). Catalysed by phosphoribosylformylglycinamidine cyclo-ligase: purM (PYR68_05735).
* Aminoimidazole ribotide <=> 5-Carboxyamino-1-(5-phospho-D-ribosyl)imidazole. ATP + Aminoimidazole ribotide + HCO3- <=> ADP + Orthophosphate + 5-Carboxyamino-1-(5-phospho-D-ribosyl)imidazole (R07404, EC 6.3.4.18). Catalysed by 5-(carboxyamino)imidazole ribonucleotide synthase: PYR68_16155.
* 5-Carboxyamino-1-(5-phospho-D-ribosyl)imidazole <=> 1-(5-Phospho-D-ribosyl)-5-amino-4-imidazolecarboxylate (R07405, EC 5.4.99.18). Catalysed by 5-(carboxyamino)imidazole ribonucleotide mutase: purE (PYR68_16150).
* 1-(5-Phospho-D-ribosyl)-5-amino-4-imidazolecarboxylate <=> 1-(5'-Phosphoribosyl)-5-amino-4-(N-succinocarboxamide)-imidazole. ATP + 1-(5-Phospho-D-ribosyl)-5-amino-4-imidazolecarboxylate + L-Aspartate <=> ADP + Orthophosphate + 1-(5'-Phosphoribosyl)-5-amino-4-(N-succinocarboxamide)-imidazole (R04591, EC 6.3.2.6). Catalysed by phosphoribosylaminoimidazole-succinocarboxamide synthase: PYR68_09780, PYR68_15505.
* 1-(5'-Phosphoribosyl)-5-amino-4-(N-succinocarboxamide)-imidazole <=> 1-(5'-Phosphoribosyl)-5-amino-4-imidazolecarboxamide. 1-(5'-Phosphoribosyl)-5-amino-4-(N-succinocarboxamide)-imidazole <=> Fumarate + 1-(5'-Phosphoribosyl)-5-amino-4-imidazolecarboxamide (R04559, EC 4.3.2.2). Catalysed by adenylosuccinate lyase: purB (PYR68_09755).
* 1-(5'-Phosphoribosyl)-5-amino-4-imidazolecarboxamide <=> 1-(5'-Phosphoribosyl)-5-formamido-4-imidazolecarboxamide. 10-Formyltetrahydrofolate + 1-(5'-Phosphoribosyl)-5-amino-4-imidazolecarboxamide <=> Tetrahydrofolate + 1-(5'-Phosphoribosyl)-5-formamido-4-imidazolecarboxamide (R04560, EC 2.1.2.3). Catalysed by phosphoribosylaminoimidazolecarboxamide formyltransferase / IMP cyclohydrolase: purH.
* (2S,3S)-3-Hydroxy-2-methylbutanoyl-CoA <=> 2-Methylacetoacetyl-CoA. (2S,3S)-3-Hydroxy-2-methylbutanoyl-CoA + NAD+ <=> 2-Methylacetoacetyl-CoA + NADH + H+ (R04203, EC 1.1.1.35). Catalysed by 3-hydroxyacyl-CoA dehydrogenase / enoyl-CoA hydratase / 3-hydroxybutyryl-CoA epimerase: PYR68_01165.
* (2S,3S)-3-Hydroxy-2-methylbutanoyl-CoA <=> 2-Methylbut-2-enoyl-CoA. (2S,3S)-3-Hydroxy-2-methylbutanoyl-CoA <=> 2-Methylbut-2-enoyl-CoA + H2O (R04204, EC 4.2.1.17). Catalysed by enoyl-CoA hydratase: PYR68_21515; 3-hydroxyacyl-CoA dehydrogenase / enoyl-CoA hydratase / 3-hydroxybutyryl-CoA epimerase: PYR68_01165.
* 2-Octaprenyl-6-methoxy-1,4-benzoquinone <=> 2-Octaprenyl-3-methyl-6-methoxy-1,4-benzoquinone. 2-Octaprenyl-6-methoxy-1,4-benzoquinone + S-Adenosyl-L-methionine <=> 2-Octaprenyl-3-methyl-6-methoxy-1,4-benzoquinone + S-Adenosyl-L-homocysteine (R04990). Catalysed by demethylmenaquinone methyltransferase / 2-methoxy-6-polyprenyl-1,4-benzoquinol methylase: ubiE.
* 2-Octaprenyl-3-methyl-5-hydroxy-6-methoxy-1,4-benzoquinone <=> Ubiquinone-8. 2-Octaprenyl-3-methyl-5-hydroxy-6-methoxy-1,4-benzoquinone + S-Adenosyl-L-methionine <=> Ubiquinone-8 + S-Adenosyl-L-homocysteine (R05614, EC 2.1.1.64). Catalysed by 2-polyprenyl-6-hydroxyphenyl methylase / 3-demethylubiquinone-9 3-methyltransferase: ubiG.
* meso-2,3-Butanediol <=> (R)-Acetoin. meso-2,3-Butanediol + NAD+ <=> (R)-Acetoin + NADH + H+ (R10505, EC 1.1.1.-). Catalysed by meso-butanediol dehydrogenase / (S,S)-butanediol dehydrogenase / diacetyl reductase: PYR68_10335.
* UDP-glucose <=> D-Glucose 1-phosphate. UTP + D-Glucose 1-phosphate <=> Diphosphate + UDP-glucose (R00289, EC 2.7.7.9). Catalysed by UTP--glucose-1-phosphate uridylyltransferase: galU (PYR68_16305).
* D-Fructose <=> D-Fructose 6-phosphate. ATP + D-Fructose <=> ADP + D-Fructose 6-phosphate (R00760, EC 2.7.1.4). Catalysed by fructokinase: PYR68_00595.
* Sucrose <=> D-Fructose. Sucrose + H2O <=> D-Fructose + D-Glucose (R00801, EC 3.2.1.20). Catalysed by alpha-glucosidase: PYR68_01815, PYR68_13870.
* UDP-glucose <=> alpha,alpha'-Trehalose 6-phosphate. UDP-glucose + alpha-D-Glucose 6-phosphate <=> UDP + alpha,alpha'-Trehalose 6-phosphate (R02737, EC 2.4.1.15). Catalysed by trehalose 6-phosphate synthase: otsA (PYR68_00600).
* Links UDP-glucose and UDP-6-sulfoquinovose. UDP-glucose + Sulfite <=> UDP-6-sulfoquinovose + H2O (R05775, EC 3.13.1.1). Catalysed by UDP-sulfoquinovose synthase: PYR68_15815.
* Prephytoene diphosphate <=> all-trans-Phytoene + Diphosphate (R07270, EC 2.5.1.32). Catalysed by 15-cis-phytoene synthase: PYR68_07530.
* Enzyme N6-(dihydrolipoyl)lysine + NAD+ <=> Enzyme N6-(lipoyl)lysine + NADH + H+ (R07618, EC 1.8.1.4). Catalysed by dihydrolipoyl dehydrogenase: lpdA.

Other genes on the map:
* ppdK (PYR68_03250): pyruvate, phosphate dikinase [K01006; EC 2.7.9.1]
* plsX (PYR68_05975): phosphate acyltransferase PlsX [K03621; EC 2.3.1.274]

The pathway described above: Biosynthesis of secondary metabolites - Rhizobium croatiense
KEGG pathway rct01110

Modules complete in this genome:
* Valine/isoleucine biosynthesis, pyruvate => valine / 2-oxobutanoate => isoleucine (M00019)
* Cysteine biosynthesis, serine => cysteine (M00021)
* Shikimate pathway, phosphoenolpyruvate + erythrose-4P => chorismate (M00022)
* Tryptophan biosynthesis, chorismate => tryptophan (M00023)
* Histidine biosynthesis, PRPP => histidine (M00026)
* Glyoxylate cycle (M00012)
* Threonine biosynthesis, aspartate => homoserine => threonine (M00018)
* Leucine biosynthesis, 2-oxoisovalerate => 2-oxoisocaproate (M00432)
* dTDP-L-Rha biosynthesis, Glc-1P => dTDP-L-Rha (M00793)
